One subsystem of 1316408.3 (emmamglass/Bacterial_Pathogens_GENRE_Database), a genome-scale metabolic model of Streptococcus sp. HSISM1: 5 reactions and 6 genes.
The model file names no subsystems; reactions are grouped by the subsystem or pathway that their identifiers have in BiGG, VMH, KEGG or MetaCyc, so a group may be only a fragment of its pathway.
The model names genes by KEGG entries, such as std:SPPN_10495. These are probably homologs, not this organism's own genes.

reaction | equation | compartment | EC | gene rule | PMID
cis-3-Chloro-2-propene-1-ol:NAD+ oxidoreductase | cis-3-Chloro-2-propene-1-ol + NAD ⇌ cis-3-Chloroallyl aldehyde + NADH + H+ | cytosol | 1.1.1.1 | std:SPPN_10495 or ski:D7D50_08870 or scp:HMPREF0833_11529 or scp:HMPREF0833_11960 | -
rxn03790 | PCE + H+ ⇌ TCE + Cl- | cytosol | 1.97.1.8 | sult:FA592_00015 | -
rxn03792 | H+ + TCE ⇌ cis-1,2-Dichloroethene + Cl- | cytosol | 1.97.1.8 | sult:FA592_00015 | -
rxn03791 | H+ + TCE ⇌ trans-1,2-Dichloroethene + Cl- | cytosol | 1.97.1.8 | sult:FA592_00015 | -
Reduced Ferredoxin:Acetylene Oxidoreductase (Atp-Hydrolysing) | Ethyne + H2O + ATP + H+ + Reducedferredoxin ⇌ Ethylene + ADP + Phosphate + Oxidizedferredoxin | cytosol | 1.18.6.1 | pste:PSTEL_23435 | -

Genes: std:SPPN_10495, ski:D7D50_08870, scp:HMPREF0833_11529, scp:HMPREF0833_11960, sult:FA592_00015, pste:PSTEL_23435

Subsystem: Chloroalkane and chloroalkene degradation